De Novo Triacylglycerol Biosynthesis TG(20:5(5Z,8Z,11Z,14Z,17Z)/22:2(13Z,16Z)/24:0) (SMP0076963, PW077979)

Organism: Bos taurus
Category: Metabolic

Summary:
A triglyceride (TG, triacylglycerol, TAG, or triacylglyceride) is an ester derived from glycerol and three fatty acids. Triglycerides are the main constituents of body fat in humans and other animals, as well as vegetable fat. They are also present in the blood to enable the bidirectional transference of adipose fat and blood glucose from the liver, and are a major component of human skin oils (Wikipedia). De novo biosynthesis of triglycerides is also known as the phosphatidic acid pathway, and it is mainly associated with the liver and adipose tissue. All membrane-localized enzymes are coloured dark green in the image. First, dihydroxyacetone phosphate (or glycerone phosphate) from glycolysis is used by the cytosolic enzyme glycerol-3-phosphate dehydrogenase [NAD(+)] to synthesize sn-glycerol 3-phosphate. Second, the mitochondrial outer membrane enzyme glycerol-3-phosphate acyltransferase esterifies an acyl-group to the sn-1 position of sn-glycerol 3-phosphate to form 1-acyl-sn-glycerol 3-phosphate (lysophosphatidic acid or LPA). The next three steps are localized to the endoplasmic reticulum membrane. The enzyme 1-acyl-sn-glycerol-3-phosphate acyltransferase converts LPA into phosphatidic acid (1,2-diacyl-sn-glycerol 3-phosphate) by esterifying an acyl-group to the sn-2 position of the glycerol backbone. Next, magnesium-dependent phosphatidate phosphatase catalyzes the conversion of phosphatidic acid into diacylglycerol. Last, the enzyme diacylglycerol O-acyltransferase synthesizes triacylglycerol from diacylglycerol and a fatty acyl-CoA.

Proteins:
Glycerol-3-phosphate dehydrogenase [NAD(+)], cytoplasmic (GPD1, Q5EA88); Dihydroxyacetone phosphate acyltransferase (GNPAT, A4IF87); Lipin 1 (LPIN1, E1BPE8); Diacylglycerol O-acyltransferase 1 (DGAT1, Q8MK44); 1-acyl-sn-glycerol-3-phosphate acyltransferase alpha (AGPAT1, Q95JH2)

Metabolites:
Coenzyme A; DG(20:5(5Z,8Z,11Z,14Z,17Z)/22:2(13Z,16Z)/0:0); Dihydroxyacetone phosphate; Docosadienoyl-CoA; Eicosapentaenoyl-CoA; Glycerol 3-phosphate; Hydrogen Ion; LPA(20:5(5Z,8Z,11Z,14Z,17Z)/0:0); NAD; NADH; PA(20:5(5Z,8Z,11Z,14Z,17Z)/22:2(13Z,16Z)); Phosphate; TG(20:5(5Z,8Z,11Z,14Z,17Z)/22:2(13Z,16Z)/24:0); Tetracosanoyl-CoA; Water

Reactions and transport:
1. NADH + Dihydroxyacetone phosphate + Hydrogen Ion => NAD + Glycerol 3-phosphate; catalyst: Glycerol-3-phosphate dehydrogenase [NAD(+)], cytoplasmic (GPD1)
2. Eicosapentaenoyl-CoA + Glycerol 3-phosphate => Coenzyme A + LPA(20:5(5Z,8Z,11Z,14Z,17Z)/0:0); catalyst: Dihydroxyacetone phosphate acyltransferase (GNPAT)
3. Transport: LPA(20:5(5Z,8Z,11Z,14Z,17Z)/0:0) [Mitochondrial Outer Membrane] => LPA(20:5(5Z,8Z,11Z,14Z,17Z)/0:0) [Endoplasmic Reticulum Membrane]
4. Docosadienoyl-CoA + LPA(20:5(5Z,8Z,11Z,14Z,17Z)/0:0) => Coenzyme A + PA(20:5(5Z,8Z,11Z,14Z,17Z)/22:2(13Z,16Z)); catalyst: 1-acyl-sn-glycerol-3-phosphate acyltransferase alpha (AGPAT1)
5. Water + PA(20:5(5Z,8Z,11Z,14Z,17Z)/22:2(13Z,16Z)) => DG(20:5(5Z,8Z,11Z,14Z,17Z)/22:2(13Z,16Z)/0:0) + Phosphate; catalyst: Lipin 1 (LPIN1)
6. Tetracosanoyl-CoA + DG(20:5(5Z,8Z,11Z,14Z,17Z)/22:2(13Z,16Z)/0:0) => TG(20:5(5Z,8Z,11Z,14Z,17Z)/22:2(13Z,16Z)/24:0) + Coenzyme A; catalyst: Diacylglycerol O-acyltransferase 1 (DGAT1)

Linked pathways:
Glycolysis via Dihydroxyacetone phosphate